One subsystem of Saccharomyces cerevisiae (baker's yeast) SEED model (ModelSEED/ProjectNotebooks), a genome-scale metabolic model of Saccharomyces cerevisiae: 5 reactions and 4 genes.
The model file names no subsystems; reactions are grouped by the subsystem or pathway that their identifiers have in BiGG, VMH, KEGG or MetaCyc, so a group may be only a fragment of its pathway.

1. chitin deacetylase, EC 3.5.1.41
   H2O + Chitin => Acetate + H+ + Chitosan  (cytosol)
   Genes: CDA1 or CDA2

2. D-Glucosamine 1-phosphate 1,6-phosphomutase, EC 5.4.2.10
   D-Glucosamine1-phosphate <=> D-Glucosamine phosphate  (cytosol)
   Genes: PCM1

3. D-Glucosamine-6-phosphate ketol-isomerase(deaminating), EC 3.5.99.6
   H2O + D-Glucosamine phosphate => NH3 + D-fructose-6-phosphate  (cytosol)
   Genes: unknown gene

4. Acetyl-CoA:D-glucosamine-6-phosphate N-acetyltransferase, EC 2.3.1.4
   Acetyl-CoA + D-Glucosamine phosphate <=> CoA + H+ + N-Acetyl-D-glucosamine 6-phosphate  (cytosol)
   Genes: GNA1

5. N-Acetyl-D-glucosamine 1-phosphate 1,6-phosphomutase, EC 5.4.2.3
   N-Acetyl-D-glucosamine 6-phosphate <=> N-Acetyl-D-glucosamine1-phosphate  (cytosol)
   Genes: PCM1

Genes: CDA1, CDA2, PCM1, GNA1

Subsystem: Amino sugar and nucleotide sugar metabolism